Chlorocyclohexane and chlorobenzene degradation in Sphingobium japonicum (strain NBRC 101211 / UT26S)
Subsystem of Path2Models BMID000000140570, a genome-scale metabolic model of Sphingobium japonicum (strain NBRC 101211 / UT26S). It holds 38 reactions and 38 genes.
The model assigns no subsystems; reactions are grouped by the KEGG pathway of their KEGG reaction, so a group may be only a fragment of its pathway. Arrows are two-way because the pipeline did not curate directions.

1. 4-carboxymethylenebut-2-en-4-olide lactonohydrolase, EC 3.1.1.45
   H2O + trans-dienelactone ⇌ H(+) + maleylacetate  (intracellular)
   Genes: SJA_C1_00320 or SJA_C1_07740 or SJA_C1_21160 or MetaCyc_GHEL_2595_MONOMER or MetaCyc_GHEL_3402_MONOMER or MetaCyc_GHEL_32_MONOMER or MetaCyc_GHEL_787_MONOMER or MetaCyc_GHEL_2152_MONOMER

2. Benzene-1,2,4-triol:oxygen 1,2-oxidoreductase (decyclizing), EC 1.13.11.37
   2 H(+) + maleylacetate ⇌ dioxygen + benzene-1,2,4-triol  (intracellular)
   Genes: SJA_C1_09540

3. catechol:oxygen 1,2-oxidoreductase, EC 1.13.11.1
   2 H(+) + 2-chloro-cis,cis-muconate(2-) ⇌ 3-chlorocatechol + dioxygen  (intracellular)
   Genes: SJA_C1_25180

4. R05246, EC 1.13.11.66
   H(+) + 4-Hydroxymuconic semialdehyde ⇌ hydroquinone + dioxygen  (intracellular)
   Genes: SJA_P1_01430

5. R05267, EC 2.5.1.-
   H(+) + glutathione disulfide(2-) + hydroquinone + Cl(-) ⇌ chlorohydroquinone + 2 glutathione  (intracellular)
   Genes: SJA_P1_01390

6. R05269, EC 2.5.1.-
   H(+) + glutathione disulfide(2-) + Cl(-) + chlorohydroquinone ⇌ 2,5-dichloro-p-quinol + 2 glutathione  (intracellular)
   Genes: SJA_P1_01390 or MetaCyc_GHEL_4324_MONOMER

7. 2,5-dichloro-2,5-cyclohexadiene-1,4-diol:NAD+ oxidoreductase, EC 1.1.1.-, 1.3.1.-
   H(+) + NADH(2-) + 2,5-dichloro-p-quinol ⇌ 2,5-dichloro-2,5-cyclohexadiene-1,4-diol + NAD(+)  (intracellular)
   Genes: SJA_C1_18580 or SJA_C1_05590 or MetaCyc_GHEL_570_MONOMER or MetaCyc_GHEL_1889_MONOMER

8. R05370, EC 3.8.1.5
   H2O + 2,4,5-trichlorocyclohexa-2,5-dien-1-ol ⇌ H(+) + Cl(-) + 2,5-dichloro-2,5-cyclohexadiene-1,4-diol  (intracellular)
   Genes: SJA_C1_19590 or MetaCyc_GHEL_1993_MONOMER

9. 2-chloro-2,5-dihydro-5-oxofuran-2-acetate lyase (decyclizing), EC 5.5.1.7
   Cl(-) + trans-dienelactone ⇌ 2-chloro-cis,cis-muconate(2-)  (intracellular)
   Genes: SJA_C1_21130

10. 1,3,4,6-tetrachloro-1,4-cyclohexadiene chlorohydrolase, EC 3.8.1.5
   H2O + (3R,6R)-1,3,4,6-tetrachlorocyclohexa-1,4-diene ⇌ H(+) + 2,4,5-trichlorocyclohexa-2,5-dien-1-ol + Cl(-)  (intracellular)
   Genes: SJA_C1_19590 or MetaCyc_GHEL_1993_MONOMER

11. R05484
   2 H(+) + Cl(-) + 2,5-dichlorophenol ⇌ 2,4,5-trichlorocyclohexa-2,5-dien-1-ol  (intracellular)

12. gamma-hexachlorocyclohexane chloride-lyase, EC 4.5.1.-
   H(+) + Cl(-) + γ-pentachlorocyclohexene ⇌ hexachlorocyclohexane  (intracellular)
   Genes: SJA_C1_18560 or MetaCyc_GHEL_1887_MONOMER

13. gamma-pentachlorocyclohexene chloride-lyase, EC 4.5.1.-
   H(+) + (3R,6R)-1,3,4,6-tetrachlorocyclohexa-1,4-diene + Cl(-) ⇌ γ-pentachlorocyclohexene  (intracellular)
   Genes: SJA_C1_18560

14. 2-chloro-2,5-dihydro-5-oxofuran-2-acetate lyase, EC 5.5.1.7
   Cl(-) + 2,5-dichloro-trans-dienelactone ⇌ 2,3,5-trichloro-cis,cis-muconate(2-)  (intracellular)
   Genes: SJA_C1_21130

15. catechol:oxygen 1,2-oxidoreductase, EC 1.13.11.1
   H(+) + 2,3,5-trichloro-cis,cis-muconate(2-) ⇌ dioxygen + 3,4,6-trichlorocatechol  (intracellular)
   Genes: SJA_C1_25180

16. benzene,NADH:oxygene 1,2-oxidoreductase, EC 1.14.12.3
   H(+) + NADH(2-) + benzene + dioxygen ⇌ cis-1,2-dihydrobenzene-1,2-diol + NAD(+)  (intracellular)
   Genes: SJA_C1_25240 or SJA_C1_25250 or SJA_C1_26560

17. phenol hydroxylase, EC 1.14.13.-
   H2O + phenol + NAD(+) ⇌ H(+) + NADH(2-) + benzene + dioxygen  (intracellular)
   Genes: SJA_C1_11980 or SJA_C1_11990 or SJA_C1_12000 or SJA_C1_12010 or SJA_C1_12020 or SJA_C1_12030

18. phenol hydroxylase, EC 1.14.13.-, 1.14.13.29, 1.14.13.7
   H(+) + NADH(2-) + phenol + dioxygen ⇌ catechol + H2O + NAD(+)  (intracellular)
   Genes: SJA_C1_11980 or SJA_C1_11990 or SJA_C1_12000 or SJA_C1_12010 or SJA_C1_12020 or SJA_C1_12030

19. R05446, EC 1.14.13.-
   H2O + Cl(-) + 5-chlorohydroxyquinol + 2 NAD(+) ⇌ H(+) + 2 NADH(2-) + 2,5-dichloro-p-quinol + dioxygen  (intracellular)
   Genes: SJA_C1_25250 or SJA_C1_26560

20. 2,4-dichlorophenol,NADPH:oxygen oxidoreductase(6-hydroxylating), EC 1.14.13.20
   H2O + 3,5-dichlorocatechol + NADP(+) ⇌ H(+) + 2,4-dichlorophenol + dioxygen + NADPH  (intracellular)
   Genes: SJA_C1_21170 or MetaCyc_GHEL_2153_MONOMER

21. 4-chlorophenol,NADPH:oxygen oxidoreductase (6-hydroxylating), EC 1.14.13.-, 1.14.13.20
   H2O + 4-chlorocatechol + NADP(+) ⇌ H(+) + dioxygen + 4-chlorophenol + NADPH  (intracellular)
   Genes: SJA_C1_21170

22. R05406, EC 1.13.11.2
   H(+) + 5-Chloro-2-hydroxymuconic semialdehyde ⇌ 4-chlorocatechol + dioxygen  (intracellular)
   Genes: SJA_C1_11960

23. R04258, EC 1.13.11.1
   2 H(+) + 3-chloro-cis,cis-muconate(2-) ⇌ 4-chlorocatechol + dioxygen  (intracellular)
   Genes: SJA_C1_25180

24. R05408, EC 1.13.11.-
   H2O + 2,6-dichloro-p-hydroquinone + dioxygen ⇌ 2 H(+) + 2-chloromaleylacetate + Cl(-)  (intracellular)
   Genes: SJA_C2_04850

25. R05511, EC 3.1.1.45
   H2O + cis-2-chloro-4-carboxylatomethylenebut-2-en-1,4-olide ⇌ H(+) + 2-chloromaleylacetate  (intracellular)
   Genes: SJA_C1_00320 or SJA_C1_07740 or SJA_C1_21160

26. beta-hexachlorocyclohexane halidohydrolase, EC 3.8.1.5
   H2O + beta-hexachlorocyclohexane ⇌ H(+) + Cl(-) + beta-2,3,4,5,6-Pentachlorocyclohexanol  (intracellular)
   Genes: SJA_C1_19590

27. beta-2,3,4,5,6-Pentachlorocyclohexanol halidohydrolase, EC 3.8.1.5
   H2O + beta-2,3,4,5,6-Pentachlorocyclohexanol ⇌ H(+) + Cl(-) + beta-2,3,5,6-Tetrachloro-1,4-cyclohexanediol  (intracellular)
   Genes: SJA_C1_19590

28. R05392, EC 5.5.1.7
   2,5-dichloro-cis,cis-muconate ⇌ trans-2-chloro-4-carboxylatomethylenebut-2-en-1,4-olide(1-) + Cl(-)  (intracellular)
   Genes: SJA_C1_21130

29. R05390, EC 5.5.1.1
   H(+) + 3-chloro-cis,cis-muconate(2-) ⇌ CO(2) + Cl(-) + protoanemonin  (intracellular)
   Genes: SJA_C1_25200

30. Protoanemonin lactonohydrolase, EC 3.1.1.45
   H2O + protoanemonin ⇌ H(+) + cis-Acetylacrylate  (intracellular)
   Genes: SJA_C1_00320 or SJA_C1_07740 or SJA_C1_21160

31. 2,3,5-trichlorodienelactone lyase (decyclizing), EC 5.5.1.7
   Cl(-) + 2,3,5-Trichlorodienelactone ⇌ tetrachloro-cis,cis-muconate(2-)  (intracellular)
   Genes: SJA_C1_21130

32. tetrachlorocatechol:oxygen 1,2-oxidoreductase, EC 1.13.11.1
   H(+) + tetrachloro-cis,cis-muconate(2-) ⇌ dioxygen + tetrachlorocatechol  (intracellular)
   Genes: SJA_C1_25180

33. Chloroacetic acid halidohydrolase, EC 3.8.1.10, 3.8.1.2, 3.8.1.3, 3.8.1.9
   H(+) + glycolate + Cl(-) ⇌ chloroacetate + H2O  (intracellular)
   Genes: MetaCyc_GHEL_3406_MONOMER

34. R05483
   H(+) + 1,2,4-trichlorobenzene + Cl(-) ⇌ (3R,6R)-1,3,4,6-tetrachlorocyclohexa-1,4-diene  (intracellular)

35. 4-Carboxymethylenebut-2-en-4-olide lactonohydrolase, EC 3.1.1.45
   H2O + 4-carboxylatomethylenebut-2-en-4-olide ⇌ H(+) + maleylacetate  (intracellular)
   Genes: SJA_C1_00320 or SJA_C1_07740 or SJA_C1_21160 or MetaCyc_GHEL_2595_MONOMER or MetaCyc_GHEL_3402_MONOMER or MetaCyc_GHEL_32_MONOMER or MetaCyc_GHEL_787_MONOMER or MetaCyc_GHEL_2152_MONOMER

36. 4-carboxymethylenebut-2-en-4-olide lactonohydrolase, EC 3.1.1.45
   H2O + 2,5-dichloro-trans-dienelactone ⇌ H(+) + 2,5-dichloro-4-oxohex-2-enedioate(2-)  (intracellular)
   Genes: SJA_C1_00320 or SJA_C1_07740 or SJA_C1_21160

37. 2-Chloro-2,5-dihydro-5-oxofuran-2-acetate lyase (decyclizing), EC 5.5.1.7
   H(+) + 3-chloro-cis,cis-muconate(2-) ⇌ (2-chloro-5-oxo-2,5-dihydro-2-furyl)acetate  (intracellular)
   Genes: SJA_C1_21130 or MetaCyc_GHEL_2149_MONOMER

38. 2,3,5-trichlorodienelactone lactonohydrolase, EC 3.1.1.45
   H2O + 2,3,5-Trichlorodienelactone ⇌ H(+) + 2,3,5-trichloromaleylacetic acid  (intracellular)
   Genes: SJA_C1_00320 or SJA_C1_07740 or SJA_C1_21160

Genes: SJA_C1_00320, SJA_C1_07740, SJA_C1_21160, MetaCyc_GHEL_2595_MONOMER, MetaCyc_GHEL_3402_MONOMER, MetaCyc_GHEL_32_MONOMER, MetaCyc_GHEL_787_MONOMER, MetaCyc_GHEL_2152_MONOMER, SJA_C1_21130, SJA_C1_25180, SJA_P1_01430, SJA_P1_01390, MetaCyc_GHEL_4324_MONOMER, SJA_C1_19590, MetaCyc_GHEL_1993_MONOMER, SJA_C1_18560, MetaCyc_GHEL_1887_MONOMER, SJA_C1_18580, SJA_C1_05590, MetaCyc_GHEL_570_MONOMER, MetaCyc_GHEL_1889_MONOMER, SJA_C1_25240, SJA_C1_25250, SJA_C1_26560, SJA_C1_09540, SJA_C1_21170, MetaCyc_GHEL_2153_MONOMER, SJA_C1_11960, MetaCyc_GHEL_2149_MONOMER, SJA_C1_25200, SJA_C2_04850, SJA_C1_11980, SJA_C1_11990, SJA_C1_12000, SJA_C1_12010, SJA_C1_12020, SJA_C1_12030, MetaCyc_GHEL_3406_MONOMER